Pyrimidine catabolism in Salmonella enterica subsp enterica serovar Newport str SH111077
Subsystem of AGORA2 Salmonella enterica subsp enterica serovar Newport str SH111077, a genome-scale metabolic model of Salmonella enterica subsp enterica serovar Newport str SH111077, version 2.01. It holds 16 reactions and 20 genes.

- 2-Deoxy-5-hydroxymethylcytidine-5-diphosphate + ATP <-> 2-Deoxy-5-hydroxymethylcytidine-5-triphosphate + ADP in the cytosol. ATP:2-deoxy-5-hydroxymethylcytidine-5-diphosphate phosphotransferase, encoded by WP_000963846.1.
- cytosine + H2O + H+ -> Ammonium + uracil in the cytosol. Cytosine Deaminase (EC 3.5.4.1), encoded by G206_RS29005 or WP_001180681.1.
- phosphate + Uridine <-> alpha-D-Ribose 1-phosphate + uracil in the cytosol. Pyrimidine-Nucleoside Phosphorylase (Uracil) (EC 2.4.2.2, 2.4.2.3), encoded by WP_000045169.1 or G206_RS44840.
- dCTP + 2 H2O -> dUMP + Ammonium + Diphosphate in the cytosol. dCTP aminohydrolase (dUMP-forming), encoded by WP_000553538.1 or G206_RS44220.
- dUMP + H2O -> Deoxyuridine + phosphate in the cytosol. 5-Nucleotidase (dUMP) (EC 3.1.3.5, 3.1.3.89), encoded by (G206_RS41645 or G206_RS40800 or G206_RS30540) or G206_RS33990.
- 5,6-dihydrouracil + H2O -> N-carbamoyl-beta-alaninate + H+ in the cytosol. Dihydropyrimidinase (5, 6-Dihydrouracil) (EC 3.5.2.2), encoded by G206_RS37400.
- 5,6-dihydrothymine + H2O -> 3-Ureidoisobutyrate + H+ in the cytosol. Dihydropyrimidinase (Dihydrothymine) (EC 3.5.2.2), encoded by G206_RS37400.
- dUTP + H2O -> dUMP + H+ + Diphosphate in the cytosol. DUTP Diphosphatase (EC 3.6.1.-, 3.6.1.23, 3.6.1.9), encoded by (G206_RS31010 or WP_000976078.1) or (WP_001531378.1 or WP_001281933.1 or G206_RS28400).
- 5-Methylcytosine + H2O + H+ -> Ammonium + Thymine in the cytosol. 5-Methylcytosine aminohydrolase (EC 3.5.4.1), encoded by G206_RS29005 or WP_001180681.1.
- phosphate + Thymidine <-> 2-Deoxy-D-ribose 1-phosphate + Thymine in the cytosol. Thymidine Phosphorylase (EC 2.4.2.2, 2.4.2.4), encoded by G206_RS30225 or WP_000477838.1.
- H2O + UMP -> phosphate + Uridine in the cytosol. 5-Nucleotidase (UMP) (EC 3.1.3.5), encoded by G206_RS40800 or G206_RS41645 or G206_RS30540.
- dCMP + H2O -> Deoxycytidine + phosphate in the cytosol. 5-Nucleotidase (dCMP) (EC 3.1.3.5, 3.1.3.89), encoded by G206_RS30540 or G206_RS40800 or G206_RS41645.
- Deoxycytidine + H2O + H+ -> Deoxyuridine + Ammonium in the cytosol. Deoxycytidine Deaminase (EC 3.5.4.5), encoded by (WP_000553538.1 or G206_RS44220) or G206_RS41035.
- CMP + H2O -> Cytidine + phosphate in the cytosol. 5-Nucleotidase (CMP) (EC 3.1.3.5, 3.1.3.91), encoded by G206_RS40800 or G206_RS41645 or G206_RS30540.
- Cytidine + H2O + H+ -> Ammonium + Uridine in the cytosol. Cytidine Deaminase (EC 3.5.4.5), encoded by (G206_RS44220 or WP_000553538.1) or G206_RS41035.
- dTMP + H2O -> phosphate + Thymidine in the cytosol. 5-Nucleotidase (dTMP) (EC 3.1.3.35, 3.1.3.5, 3.1.3.89), encoded by G206_RS40800 or G206_RS41645 or G206_RS30540.

Genes: WP_000963846.1, G206_RS29005, WP_001180681.1, G206_RS44220, WP_000553538.1, G206_RS41035, G206_RS37400, G206_RS31010, WP_000976078.1, WP_001531378.1, WP_001281933.1, G206_RS28400, G206_RS41645, G206_RS40800, G206_RS30540, G206_RS33990, WP_000045169.1, G206_RS44840, G206_RS30225, WP_000477838.1